S. cerevisiae genome-scale model (desmondlun/MOST): Pyridoxine (vitamin B6) metabolism
Organism: an organism or community that the file does not name
11 reactions.

reaction | equation | compartment | EC | gene rule | PMID
Pyridoxamine 5'-phosphate oxidase | oxygen + pyridoxine <-> hydrogen peroxide + pyridoxal | cytosol | 1.4.3.5 | - | -
Pyridoxamine 5'-phosphate oxidase | NH3 + oxygen + pyridoxal <-> hydrogen peroxide + pyridoxamine | cytosol | 1.4.3.5 | - | -
Pyridoxine kinase | ATP + pyridoxamine -> ADP + pyridoxamine 5'-phosphate | cytosol | 2.7.1.35 | - | -
Pyridoxamine 5'-phosphate oxidase | oxygen + pyridoxamine 5'-phosphate -> hydrogen peroxide + NH3 + pyridoxal 5'-phosphate | cytosol | 1.4.3.5 | - | -
Pyridoxamine 5'-phosphate oxidase | oxygen + pyridoxine 5'-phosphate <-> hydrogen peroxide + pyridoxal 5'-phosphate | cytosol | 1.4.3.5 | - | -
Pyridoxamine 5'-phosphate oxidase | oxygen + pyridoxamine 5'-phosphate -> hydrogen peroxide + NH3 + pyridoxal 5'-phosphate | cytosol | 1.4.3.5 | - | -
Hypothetical enzyme | pyridoxamine 5'-phosphate -> phosphate + pyridoxamine | cytosol | 3.1.3.- | - | -
Pyridoxine kinase | ATP + pyridoxal -> ADP + pyridoxal 5'-phosphate | cytosol | 2.7.1.35 | - | -
Phosphoserine aminotransferase | 2-oxo-3-hydroxy-4-phosphobutanoate + L-glutamate <-> 2-oxoglutarate + O-phospho-4-hydroxy-L-threonine | cytosol | 2.6.1.52 | - | -
Threonine synthase | O-phospho-4-hydroxy-L-threonine -> 4-hydroxy-L-threonine + phosphate | cytosol | 4.2.3.1 | - | -
Pyridoxine kinase | ATP + pyridoxine -> ADP + pyridoxine 5'-phosphate | cytosol | 2.7.1.35 | - | -